cochliobolus_maize_leaf_community (niazchebuet/mazie_CH): Carotenoid biosynthesis (part 2 of 3)
Organism: an organism or community that the file does not name
83 reactions and 63 genes.
The model file names no subsystems; reactions are grouped by the subsystem or pathway that their identifiers have in BiGG, VMH, KEGG or MetaCyc, so a group may be only a fragment of its pathway.

- H+ + NADH + Oxygen + Alpha-Carotene → H2O + NAD + Zeinoxanthin in the compartment p. alpha-carotene,NADH oxygen 3-oxidoreductase, encoded by GRMZM2G454425.
- Oxygen + Donor-H2 + Zeinoxanthin → H2O + Acceptor + Lutein in the compartment p. Zeinoxanthin,hydrogen-donor oxygen oxidoreductase (3'-hydroxylating), encoded by GRMZM2G143202.
- Oxygen + Donor-H2 + Alpha-Carotene → Alpha-Cryptoxanthin + H2O + Acceptor in the compartment p. alpha-carotene,hydrogen-donor oxygen oxidoreductase (3'-hydroxylating), encoded by GRMZM2G143202.
- H+ + NADH + Oxygen + Alpha-Cryptoxanthin → H2O + NAD + Lutein in the compartment p. alpha-cryptoxanthin,NADH oxygen 3-oxidoreductase, encoded by GRMZM2G454425.
- Delta-Carotene → Epsilon-Carotene in the compartment p. carotenoid psi-end group lyase (decyclizing), encoded by GRMZM2G012966.
- Lycopene → 7,9,7',9'-Tetracis-Lycopene in the compartment p. 7,9,7',9'-tetracis-lycopene cis-trans-isomerase, no gene assigned.
- All-Trans-Neurosporene → Beta-Zeacarotene in the compartment p. carotenoid beta-end group lyase (decyclizing), encoded by GRMZM2G062151 or AC209987.4_FG002 or GRMZM2G062151 or GRMZM2G075161 or GRMZM2G062151 or GRMZM2G159353 or GRMZM2G062151 or GRMZM2G470442 or GRMZM2G062151 or GRMZM2G143235 or GRMZM2G062151 or GRMZM2G103773 or GRMZM2G062151 or GRMZM2G140915 or GRMZM2G062151 or GRMZM2G058925 or GRMZM2G062151 or GRMZM2G015542 or GRMZM2G062151 or GRMZM2G013956 or GRMZM2G062151 or GRMZM2G431288 or GRMZM2G062151 or GRMZM2G013357 or GRMZM2G062151 or GRMZM2G057086 or GRMZM2G062151 or GRMZM2G012391 or GRMZM2G062151 or GRMZM2G167986 or GRMZM2G062151 or GRMZM2G013082 or GRMZM2G062151 or GRMZM2G070109 or GRMZM2G062151 or GRMZM2G350020 or GRMZM2G062151 or AC205536.3_FG003 or GRMZM2G062151 or GRMZM2G004161 or GRMZM2G062151 or GRMZM2G078373 or GRMZM2G062151 or AC210173.4_FG005 or GRMZM2G062151 or GRMZM2G012966 or AC209987.4_FG002 or GRMZM2G075161 or AC209987.4_FG002 or GRMZM2G159353 or AC209987.4_FG002 or GRMZM2G470442 or AC209987.4_FG002 or GRMZM2G143235 or AC209987.4_FG002 or GRMZM2G103773 or AC209987.4_FG002 or GRMZM2G140915 or AC209987.4_FG002 or GRMZM2G058925 or AC209987.4_FG002 or GRMZM2G015542 or AC209987.4_FG002 or GRMZM2G013956 or AC209987.4_FG002 or GRMZM2G431288 or AC209987.4_FG002 or GRMZM2G013357 or AC209987.4_FG002 or GRMZM2G057086 or AC209987.4_FG002 or GRMZM2G012391 or AC209987.4_FG002 or GRMZM2G167986 or AC209987.4_FG002 or GRMZM2G013082 or AC209987.4_FG002 or GRMZM2G070109 or AC209987.4_FG002 or GRMZM2G350020 or AC209987.4_FG002 or AC205536.3_FG003 or AC209987.4_FG002 or GRMZM2G004161 or AC209987.4_FG002 or GRMZM2G078373 or AC209987.4_FG002 or AC210173.4_FG005 or AC209987.4_FG002 or GRMZM2G012966 or GRMZM2G075161 or GRMZM2G159353 or GRMZM2G075161 or GRMZM2G470442 or GRMZM2G075161 or GRMZM2G143235 or GRMZM2G075161 or GRMZM2G103773 or GRMZM2G075161 or GRMZM2G140915 or GRMZM2G075161 or GRMZM2G058925 or GRMZM2G075161 or GRMZM2G015542 or GRMZM2G075161 or GRMZM2G013956 or GRMZM2G075161 or GRMZM2G431288 or GRMZM2G075161 or GRMZM2G013357 or GRMZM2G075161 or GRMZM2G057086 or GRMZM2G075161 or GRMZM2G012391 or GRMZM2G075161 or GRMZM2G167986 or GRMZM2G075161 or GRMZM2G013082 or GRMZM2G075161 or GRMZM2G070109 or GRMZM2G075161 or GRMZM2G350020 or GRMZM2G075161 or AC205536.3_FG003 or GRMZM2G075161 or GRMZM2G004161 or GRMZM2G075161 or GRMZM2G078373 or GRMZM2G075161 or AC210173.4_FG005 or GRMZM2G075161 or GRMZM2G012966 or GRMZM2G159353 or GRMZM2G470442 or GRMZM2G159353 or GRMZM2G143235 or GRMZM2G159353 or GRMZM2G103773 or GRMZM2G159353 or GRMZM2G140915 or GRMZM2G159353 or GRMZM2G058925 or GRMZM2G159353 or GRMZM2G015542 or GRMZM2G159353 or GRMZM2G013956 or GRMZM2G159353 or GRMZM2G431288 or GRMZM2G159353 or GRMZM2G013357 or GRMZM2G159353 or GRMZM2G057086 or GRMZM2G159353 or GRMZM2G012391 or GRMZM2G159353 or GRMZM2G167986 or GRMZM2G159353 or GRMZM2G013082 or GRMZM2G159353 or GRMZM2G070109 or GRMZM2G159353 or GRMZM2G350020 or GRMZM2G159353 or AC205536.3_FG003 or GRMZM2G159353 or GRMZM2G004161 or GRMZM2G159353 or GRMZM2G078373 or GRMZM2G159353 or AC210173.4_FG005 or GRMZM2G159353 or GRMZM2G012966 or GRMZM2G470442 or GRMZM2G143235 or GRMZM2G470442 or GRMZM2G103773 or GRMZM2G470442 or GRMZM2G140915 or GRMZM2G470442 or GRMZM2G058925 or GRMZM2G470442 or GRMZM2G015542 or GRMZM2G470442 or GRMZM2G013956 or GRMZM2G470442 or GRMZM2G431288 or GRMZM2G470442 or GRMZM2G013357 or GRMZM2G470442 or GRMZM2G057086 or GRMZM2G470442 or GRMZM2G012391 or GRMZM2G470442 or GRMZM2G167986 or GRMZM2G470442 or GRMZM2G013082 or GRMZM2G470442 or GRMZM2G070109 or GRMZM2G470442 or GRMZM2G350020 or GRMZM2G470442 or AC205536.3_FG003 or GRMZM2G470442 or GRMZM2G004161 or GRMZM2G470442 or GRMZM2G078373 or GRMZM2G470442 or AC210173.4_FG005 or GRMZM2G470442 or GRMZM2G012966 or GRMZM2G143235 or GRMZM2G103773 or GRMZM2G143235 or GRMZM2G140915 or GRMZM2G143235 or GRMZM2G058925 or GRMZM2G143235 or GRMZM2G015542 or GRMZM2G143235 or GRMZM2G013956 or GRMZM2G143235 or GRMZM2G431288 or GRMZM2G143235 or GRMZM2G013357 or GRMZM2G143235 or GRMZM2G057086 or GRMZM2G143235 or GRMZM2G012391 or GRMZM2G143235 or GRMZM2G167986 or GRMZM2G143235 or GRMZM2G013082 or GRMZM2G143235 or GRMZM2G070109 or GRMZM2G143235 or GRMZM2G350020 or GRMZM2G143235 or AC205536.3_FG003 or GRMZM2G143235 or GRMZM2G004161 or GRMZM2G143235 or GRMZM2G078373 or GRMZM2G143235 or AC210173.4_FG005 or GRMZM2G143235 or GRMZM2G012966 or GRMZM2G103773 or GRMZM2G140915 or GRMZM2G103773 or GRMZM2G058925 or GRMZM2G103773 or GRMZM2G015542 or GRMZM2G103773 or GRMZM2G013956 or GRMZM2G103773 or GRMZM2G431288 or GRMZM2G103773 or GRMZM2G013357 or GRMZM2G103773 or GRMZM2G057086 or GRMZM2G103773 or GRMZM2G012391 or GRMZM2G103773 or GRMZM2G167986 or GRMZM2G103773 or GRMZM2G013082 or GRMZM2G103773 or GRMZM2G070109 or GRMZM2G103773 or GRMZM2G350020 or GRMZM2G103773 or AC205536.3_FG003 or GRMZM2G103773 or GRMZM2G004161 or GRMZM2G103773 or GRMZM2G078373 or GRMZM2G103773 or AC210173.4_FG005 or GRMZM2G103773 or GRMZM2G012966 or GRMZM2G140915 or GRMZM2G058925 or GRMZM2G140915 or GRMZM2G015542 or GRMZM2G140915 or GRMZM2G013956 or GRMZM2G140915 or GRMZM2G431288 or GRMZM2G140915 or GRMZM2G013357 or GRMZM2G140915 or GRMZM2G057086 or GRMZM2G140915 or GRMZM2G012391 or GRMZM2G140915 or GRMZM2G167986 or GRMZM2G140915 or GRMZM2G013082 or GRMZM2G140915 or GRMZM2G070109 or GRMZM2G140915 or GRMZM2G350020 or GRMZM2G140915 or AC205536.3_FG003 or GRMZM2G140915 or GRMZM2G004161 or GRMZM2G140915 or GRMZM2G078373 or GRMZM2G140915 or AC210173.4_FG005 or GRMZM2G140915 or GRMZM2G012966 or GRMZM2G058925 or GRMZM2G015542 or GRMZM2G058925 or GRMZM2G013956 or GRMZM2G058925 or GRMZM2G431288 or GRMZM2G058925 or GRMZM2G013357 or GRMZM2G058925 or GRMZM2G057086 or GRMZM2G058925 or GRMZM2G012391 or GRMZM2G058925 or GRMZM2G167986 or GRMZM2G058925 or GRMZM2G013082 or GRMZM2G058925 or GRMZM2G070109 or GRMZM2G058925 or GRMZM2G350020 or GRMZM2G058925 or AC205536.3_FG003 or GRMZM2G058925 or GRMZM2G004161 or GRMZM2G058925 or GRMZM2G078373 or GRMZM2G058925 or AC210173.4_FG005 or GRMZM2G058925 or GRMZM2G012966 or GRMZM2G015542 or GRMZM2G013956 or GRMZM2G015542 or GRMZM2G431288 or GRMZM2G015542 or GRMZM2G013357 or GRMZM2G015542 or GRMZM2G057086 or GRMZM2G015542 or GRMZM2G012391 or GRMZM2G015542 or GRMZM2G167986 or GRMZM2G015542 or GRMZM2G013082 or GRMZM2G015542 or GRMZM2G070109 or GRMZM2G015542 or GRMZM2G350020 or GRMZM2G015542 or AC205536.3_FG003 or GRMZM2G015542 or GRMZM2G004161 or GRMZM2G015542 or GRMZM2G078373 or GRMZM2G015542 or AC210173.4_FG005 or GRMZM2G015542 or GRMZM2G012966 or GRMZM2G013956 or GRMZM2G431288 or GRMZM2G013956 or GRMZM2G013357 or GRMZM2G013956 or GRMZM2G057086 or GRMZM2G013956 or GRMZM2G012391 or GRMZM2G013956 or GRMZM2G167986 or GRMZM2G013956 or GRMZM2G013082 or GRMZM2G013956 or GRMZM2G070109 or GRMZM2G013956 or GRMZM2G350020 or GRMZM2G013956 or AC205536.3_FG003 or GRMZM2G013956 or GRMZM2G004161 or GRMZM2G013956 or GRMZM2G078373 or GRMZM2G013956 or AC210173.4_FG005 or GRMZM2G013956 or GRMZM2G012966 or GRMZM2G431288 or GRMZM2G013357 or GRMZM2G431288 or GRMZM2G057086 or GRMZM2G431288 or GRMZM2G012391 or GRMZM2G431288 or GRMZM2G167986 or GRMZM2G431288 or GRMZM2G013082 or GRMZM2G431288 or GRMZM2G070109 or GRMZM2G431288 or GRMZM2G350020 or GRMZM2G431288 or AC205536.3_FG003 or GRMZM2G431288 or GRMZM2G004161 or GRMZM2G431288 or GRMZM2G078373 or GRMZM2G431288 or AC210173.4_FG005 or GRMZM2G431288 or GRMZM2G012966 or GRMZM2G013357 or GRMZM2G057086 or GRMZM2G013357 or GRMZM2G012391 or GRMZM2G013357 or GRMZM2G167986 or GRMZM2G013357 or GRMZM2G013082 or GRMZM2G013357 or GRMZM2G070109 or GRMZM2G013357 or GRMZM2G350020 or GRMZM2G013357 or AC205536.3_FG003 or GRMZM2G013357 or GRMZM2G004161 or GRMZM2G013357 or GRMZM2G078373 or GRMZM2G013357 or AC210173.4_FG005 or GRMZM2G013357 or GRMZM2G012966 or GRMZM2G057086 or GRMZM2G012391 or GRMZM2G057086 or GRMZM2G167986 or GRMZM2G057086 or GRMZM2G013082 or GRMZM2G057086 or GRMZM2G070109 or GRMZM2G057086 or GRMZM2G350020 or GRMZM2G057086 or AC205536.3_FG003 or GRMZM2G057086 or GRMZM2G004161 or GRMZM2G057086 or GRMZM2G078373 or GRMZM2G057086 or AC210173.4_FG005 or GRMZM2G057086 or GRMZM2G012966 or GRMZM2G012391 or GRMZM2G167986 or GRMZM2G012391 or GRMZM2G013082 or GRMZM2G012391 or GRMZM2G070109 or GRMZM2G012391 or GRMZM2G350020 or GRMZM2G012391 or AC205536.3_FG003 or GRMZM2G012391 or GRMZM2G004161 or GRMZM2G012391 or GRMZM2G078373 or GRMZM2G012391 or AC210173.4_FG005 or GRMZM2G012391 or GRMZM2G012966 or GRMZM2G167986 or GRMZM2G013082 or GRMZM2G167986 or GRMZM2G070109 or GRMZM2G167986 or GRMZM2G350020 or GRMZM2G167986 or AC205536.3_FG003 or GRMZM2G167986 or GRMZM2G004161 or GRMZM2G167986 or GRMZM2G078373 or GRMZM2G167986 or AC210173.4_FG005 or GRMZM2G167986 or GRMZM2G012966 or GRMZM2G013082 or GRMZM2G070109 or GRMZM2G013082 or GRMZM2G350020 or GRMZM2G013082 or AC205536.3_FG003 or GRMZM2G013082 or GRMZM2G004161 or GRMZM2G013082 or GRMZM2G078373 or GRMZM2G013082 or AC210173.4_FG005 or GRMZM2G013082 or GRMZM2G012966 or GRMZM2G070109 or GRMZM2G350020 or GRMZM2G070109 or AC205536.3_FG003 or GRMZM2G070109 or GRMZM2G004161 or GRMZM2G070109 or GRMZM2G078373 or GRMZM2G070109 or AC210173.4_FG005 or GRMZM2G070109 or GRMZM2G012966 or GRMZM2G350020 or AC205536.3_FG003 or GRMZM2G350020 or GRMZM2G004161 or GRMZM2G350020 or GRMZM2G078373 or GRMZM2G350020 or AC210173.4_FG005 or GRMZM2G350020 or GRMZM2G012966 or AC205536.3_FG003 or GRMZM2G004161 or AC205536.3_FG003 or GRMZM2G078373 or AC205536.3_FG003 or AC210173.4_FG005 or AC205536.3_FG003 or GRMZM2G012966 or GRMZM2G004161 or GRMZM2G078373 or GRMZM2G004161 or AC210173.4_FG005 or GRMZM2G004161 or GRMZM2G012966 or GRMZM2G078373 or AC210173.4_FG005 or GRMZM2G078373 or GRMZM2G012966 or AC210173.4_FG005 or GRMZM2G012966.
- Beta-Zeacarotene → 7,8-Dihydro-Beta-Carotene in the compartment p. carotenoid beta-end group lyase (decyclizing), encoded by AC205536.3_FG003.
- Prephytoene Diphosphate ⇌ Diphosphate + 15-Cis-Phytoene in the compartment p. prephytoene diphosphate geranylgeranyl-diphosphate geranylgeranyltransferase, encoded by GRMZM2G149317.
- 15-Cis-Phytoene + Plastoquinone → 15,9'-Dicis-Phytofluene + Plastoquinol in the compartment p. 15-cis-phytoene:plastoquinone oxidoreductase, encoded by GRMZM2G410515.
- Plastoquinone + 15,9'-Dicis-Phytofluene → 9,15,9'-Tricis-Zeta-Carotene + Plastoquinol in the compartment p. 15,9'-dicis-phytofluene plastoquinone oxidoreductase, encoded by GRMZM2G410515.
- 9,15,9'-Tricis-Zeta-Carotene → 9,9'-Dicis-Zeta-Carotene in the compartment p. 9,15,9'-tricis-zeta-carotene cis-trans-isomerase, encoded by GRMZM2G011746.
- 2 Geranylgeranyl Diphosphate → Prephytoene Diphosphate + Diphosphate in the q. Geranylgeranyl-diphosphate geranylgeranyl-diphosphate geranylgeranyltransferase, encoded by GRMZM2G149317.
- Prephytoene Diphosphate → Diphosphate + 15-Cis-Phytoene in the q. prephytoene diphosphate geranylgeranyl-diphosphate geranylgeranyltransferase, encoded by GRMZM2G149317 or GRMZM2G300348.
- Prephytoene Diphosphate ⇌ Diphosphate + 15-Cis-Phytoene in the q. prephytoene diphosphate geranylgeranyl-diphosphate geranylgeranyltransferase, encoded by GRMZM2G149317.
- 15-Cis-Phytoene + Plastoquinone → 15,9'-Dicis-Phytofluene + Plastoquinol in the q. 15-cis-phytoene:plastoquinone oxidoreductase, encoded by GRMZM2G410515.
- Plastoquinone + 15,9'-Dicis-Phytofluene → 9,15,9'-Tricis-Zeta-Carotene + Plastoquinol in the q. 15,9'-dicis-phytofluene plastoquinone oxidoreductase, encoded by GRMZM2G410515.
- 9,15,9'-Tricis-Zeta-Carotene → 9,9'-Dicis-Zeta-Carotene in the q. 9,15,9'-tricis-zeta-carotene cis-trans-isomerase, encoded by GRMZM2G011746.
- Oxygen + Donor-H2 + All-Trans-Zeta-Carotene ⇌ 2 H2O + Acceptor + All-Trans-Neurosporene in the q. zeta-Carotene, hydrogen-donor oxygen oxidoreductase, encoded by GRMZM2G454952.
- Oxygen + Donor-H2 + All-Trans-Neurosporene ⇌ Lycopene + 2 H2O + Acceptor in the q. Neurosporene, hydrogen-donor oxygen oxidoreductase, encoded by GRMZM2G454952.
- Lycopene → Gamma-Carotene in the q. carotenoid beta-end group lyase (decyclizing), encoded by GRMZM2G062151 or AC209987.4_FG002 or GRMZM2G062151 or GRMZM2G075161 or GRMZM2G062151 or GRMZM2G159353 or GRMZM2G062151 or GRMZM2G470442 or GRMZM2G062151 or GRMZM2G143235 or GRMZM2G062151 or GRMZM2G103773 or GRMZM2G062151 or GRMZM2G140915 or GRMZM2G062151 or GRMZM2G058925 or GRMZM2G062151 or GRMZM2G015542 or GRMZM2G062151 or GRMZM2G013956 or GRMZM2G062151 or GRMZM2G431288 or GRMZM2G062151 or GRMZM2G013357 or GRMZM2G062151 or GRMZM2G057086 or GRMZM2G062151 or GRMZM2G012391 or GRMZM2G062151 or GRMZM2G167986 or GRMZM2G062151 or GRMZM2G013082 or GRMZM2G062151 or GRMZM2G070109 or GRMZM2G062151 or GRMZM2G350020 or GRMZM2G062151 or AC205536.3_FG003 or GRMZM2G062151 or GRMZM2G004161 or GRMZM2G062151 or GRMZM2G078373 or GRMZM2G062151 or AC210173.4_FG005 or GRMZM2G062151 or GRMZM2G012966 or AC209987.4_FG002 or GRMZM2G075161 or AC209987.4_FG002 or GRMZM2G159353 or AC209987.4_FG002 or GRMZM2G470442 or AC209987.4_FG002 or GRMZM2G143235 or AC209987.4_FG002 or GRMZM2G103773 or AC209987.4_FG002 or GRMZM2G140915 or AC209987.4_FG002 or GRMZM2G058925 or AC209987.4_FG002 or GRMZM2G015542 or AC209987.4_FG002 or GRMZM2G013956 or AC209987.4_FG002 or GRMZM2G431288 or AC209987.4_FG002 or GRMZM2G013357 or AC209987.4_FG002 or GRMZM2G057086 or AC209987.4_FG002 or GRMZM2G012391 or AC209987.4_FG002 or GRMZM2G167986 or AC209987.4_FG002 or GRMZM2G013082 or AC209987.4_FG002 or GRMZM2G070109 or AC209987.4_FG002 or GRMZM2G350020 or AC209987.4_FG002 or AC205536.3_FG003 or AC209987.4_FG002 or GRMZM2G004161 or AC209987.4_FG002 or GRMZM2G078373 or AC209987.4_FG002 or AC210173.4_FG005 or AC209987.4_FG002 or GRMZM2G012966 or GRMZM2G075161 or GRMZM2G159353 or GRMZM2G075161 or GRMZM2G470442 or GRMZM2G075161 or GRMZM2G143235 or GRMZM2G075161 or GRMZM2G103773 or GRMZM2G075161 or GRMZM2G140915 or GRMZM2G075161 or GRMZM2G058925 or GRMZM2G075161 or GRMZM2G015542 or GRMZM2G075161 or GRMZM2G013956 or GRMZM2G075161 or GRMZM2G431288 or GRMZM2G075161 or GRMZM2G013357 or GRMZM2G075161 or GRMZM2G057086 or GRMZM2G075161 or GRMZM2G012391 or GRMZM2G075161 or GRMZM2G167986 or GRMZM2G075161 or GRMZM2G013082 or GRMZM2G075161 or GRMZM2G070109 or GRMZM2G075161 or GRMZM2G350020 or GRMZM2G075161 or AC205536.3_FG003 or GRMZM2G075161 or GRMZM2G004161 or GRMZM2G075161 or GRMZM2G078373 or GRMZM2G075161 or AC210173.4_FG005 or GRMZM2G075161 or GRMZM2G012966 or GRMZM2G159353 or GRMZM2G470442 or GRMZM2G159353 or GRMZM2G143235 or GRMZM2G159353 or GRMZM2G103773 or GRMZM2G159353 or GRMZM2G140915 or GRMZM2G159353 or GRMZM2G058925 or GRMZM2G159353 or GRMZM2G015542 or GRMZM2G159353 or GRMZM2G013956 or GRMZM2G159353 or GRMZM2G431288 or GRMZM2G159353 or GRMZM2G013357 or GRMZM2G159353 or GRMZM2G057086 or GRMZM2G159353 or GRMZM2G012391 or GRMZM2G159353 or GRMZM2G167986 or GRMZM2G159353 or GRMZM2G013082 or GRMZM2G159353 or GRMZM2G070109 or GRMZM2G159353 or GRMZM2G350020 or GRMZM2G159353 or AC205536.3_FG003 or GRMZM2G159353 or GRMZM2G004161 or GRMZM2G159353 or GRMZM2G078373 or GRMZM2G159353 or AC210173.4_FG005 or GRMZM2G159353 or GRMZM2G012966 or GRMZM2G470442 or GRMZM2G143235 or GRMZM2G470442 or GRMZM2G103773 or GRMZM2G470442 or GRMZM2G140915 or GRMZM2G470442 or GRMZM2G058925 or GRMZM2G470442 or GRMZM2G015542 or GRMZM2G470442 or GRMZM2G013956 or GRMZM2G470442 or GRMZM2G431288 or GRMZM2G470442 or GRMZM2G013357 or GRMZM2G470442 or GRMZM2G057086 or GRMZM2G470442 or GRMZM2G012391 or GRMZM2G470442 or GRMZM2G167986 or GRMZM2G470442 or GRMZM2G013082 or GRMZM2G470442 or GRMZM2G070109 or GRMZM2G470442 or GRMZM2G350020 or GRMZM2G470442 or AC205536.3_FG003 or GRMZM2G470442 or GRMZM2G004161 or GRMZM2G470442 or GRMZM2G078373 or GRMZM2G470442 or AC210173.4_FG005 or GRMZM2G470442 or GRMZM2G012966 or GRMZM2G143235 or GRMZM2G103773 or GRMZM2G143235 or GRMZM2G140915 or GRMZM2G143235 or GRMZM2G058925 or GRMZM2G143235 or GRMZM2G015542 or GRMZM2G143235 or GRMZM2G013956 or GRMZM2G143235 or GRMZM2G431288 or GRMZM2G143235 or GRMZM2G013357 or GRMZM2G143235 or GRMZM2G057086 or GRMZM2G143235 or GRMZM2G012391 or GRMZM2G143235 or GRMZM2G167986 or GRMZM2G143235 or GRMZM2G013082 or GRMZM2G143235 or GRMZM2G070109 or GRMZM2G143235 or GRMZM2G350020 or GRMZM2G143235 or AC205536.3_FG003 or GRMZM2G143235 or GRMZM2G004161 or GRMZM2G143235 or GRMZM2G078373 or GRMZM2G143235 or AC210173.4_FG005 or GRMZM2G143235 or GRMZM2G012966 or GRMZM2G103773 or GRMZM2G140915 or GRMZM2G103773 or GRMZM2G058925 or GRMZM2G103773 or GRMZM2G015542 or GRMZM2G103773 or GRMZM2G013956 or GRMZM2G103773 or GRMZM2G431288 or GRMZM2G103773 or GRMZM2G013357 or GRMZM2G103773 or GRMZM2G057086 or GRMZM2G103773 or GRMZM2G012391 or GRMZM2G103773 or GRMZM2G167986 or GRMZM2G103773 or GRMZM2G013082 or GRMZM2G103773 or GRMZM2G070109 or GRMZM2G103773 or GRMZM2G350020 or GRMZM2G103773 or AC205536.3_FG003 or GRMZM2G103773 or GRMZM2G004161 or GRMZM2G103773 or GRMZM2G078373 or GRMZM2G103773 or AC210173.4_FG005 or GRMZM2G103773 or GRMZM2G012966 or GRMZM2G140915 or GRMZM2G058925 or GRMZM2G140915 or GRMZM2G015542 or GRMZM2G140915 or GRMZM2G013956 or GRMZM2G140915 or GRMZM2G431288 or GRMZM2G140915 or GRMZM2G013357 or GRMZM2G140915 or GRMZM2G057086 or GRMZM2G140915 or GRMZM2G012391 or GRMZM2G140915 or GRMZM2G167986 or GRMZM2G140915 or GRMZM2G013082 or GRMZM2G140915 or GRMZM2G070109 or GRMZM2G140915 or GRMZM2G350020 or GRMZM2G140915 or AC205536.3_FG003 or GRMZM2G140915 or GRMZM2G004161 or GRMZM2G140915 or GRMZM2G078373 or GRMZM2G140915 or AC210173.4_FG005 or GRMZM2G140915 or GRMZM2G012966 or GRMZM2G058925 or GRMZM2G015542 or GRMZM2G058925 or GRMZM2G013956 or GRMZM2G058925 or GRMZM2G431288 or GRMZM2G058925 or GRMZM2G013357 or GRMZM2G058925 or GRMZM2G057086 or GRMZM2G058925 or GRMZM2G012391 or GRMZM2G058925 or GRMZM2G167986 or GRMZM2G058925 or GRMZM2G013082 or GRMZM2G058925 or GRMZM2G070109 or GRMZM2G058925 or GRMZM2G350020 or GRMZM2G058925 or AC205536.3_FG003 or GRMZM2G058925 or GRMZM2G004161 or GRMZM2G058925 or GRMZM2G078373 or GRMZM2G058925 or AC210173.4_FG005 or GRMZM2G058925 or GRMZM2G012966 or GRMZM2G015542 or GRMZM2G013956 or GRMZM2G015542 or GRMZM2G431288 or GRMZM2G015542 or GRMZM2G013357 or GRMZM2G015542 or GRMZM2G057086 or GRMZM2G015542 or GRMZM2G012391 or GRMZM2G015542 or GRMZM2G167986 or GRMZM2G015542 or GRMZM2G013082 or GRMZM2G015542 or GRMZM2G070109 or GRMZM2G015542 or GRMZM2G350020 or GRMZM2G015542 or AC205536.3_FG003 or GRMZM2G015542 or GRMZM2G004161 or GRMZM2G015542 or GRMZM2G078373 or GRMZM2G015542 or AC210173.4_FG005 or GRMZM2G015542 or GRMZM2G012966 or GRMZM2G013956 or GRMZM2G431288 or GRMZM2G013956 or GRMZM2G013357 or GRMZM2G013956 or GRMZM2G057086 or GRMZM2G013956 or GRMZM2G012391 or GRMZM2G013956 or GRMZM2G167986 or GRMZM2G013956 or GRMZM2G013082 or GRMZM2G013956 or GRMZM2G070109 or GRMZM2G013956 or GRMZM2G350020 or GRMZM2G013956 or AC205536.3_FG003 or GRMZM2G013956 or GRMZM2G004161 or GRMZM2G013956 or GRMZM2G078373 or GRMZM2G013956 or AC210173.4_FG005 or GRMZM2G013956 or GRMZM2G012966 or GRMZM2G431288 or GRMZM2G013357 or GRMZM2G431288 or GRMZM2G057086 or GRMZM2G431288 or GRMZM2G012391 or GRMZM2G431288 or GRMZM2G167986 or GRMZM2G431288 or GRMZM2G013082 or GRMZM2G431288 or GRMZM2G070109 or GRMZM2G431288 or GRMZM2G350020 or GRMZM2G431288 or AC205536.3_FG003 or GRMZM2G431288 or GRMZM2G004161 or GRMZM2G431288 or GRMZM2G078373 or GRMZM2G431288 or AC210173.4_FG005 or GRMZM2G431288 or GRMZM2G012966 or GRMZM2G013357 or GRMZM2G057086 or GRMZM2G013357 or GRMZM2G012391 or GRMZM2G013357 or GRMZM2G167986 or GRMZM2G013357 or GRMZM2G013082 or GRMZM2G013357 or GRMZM2G070109 or GRMZM2G013357 or GRMZM2G350020 or GRMZM2G013357 or AC205536.3_FG003 or GRMZM2G013357 or GRMZM2G004161 or GRMZM2G013357 or GRMZM2G078373 or GRMZM2G013357 or AC210173.4_FG005 or GRMZM2G013357 or GRMZM2G012966 or GRMZM2G057086 or GRMZM2G012391 or GRMZM2G057086 or GRMZM2G167986 or GRMZM2G057086 or GRMZM2G013082 or GRMZM2G057086 or GRMZM2G070109 or GRMZM2G057086 or GRMZM2G350020 or GRMZM2G057086 or AC205536.3_FG003 or GRMZM2G057086 or GRMZM2G004161 or GRMZM2G057086 or GRMZM2G078373 or GRMZM2G057086 or AC210173.4_FG005 or GRMZM2G057086 or GRMZM2G012966 or GRMZM2G012391 or GRMZM2G167986 or GRMZM2G012391 or GRMZM2G013082 or GRMZM2G012391 or GRMZM2G070109 or GRMZM2G012391 or GRMZM2G350020 or GRMZM2G012391 or AC205536.3_FG003 or GRMZM2G012391 or GRMZM2G004161 or GRMZM2G012391 or GRMZM2G078373 or GRMZM2G012391 or AC210173.4_FG005 or GRMZM2G012391 or GRMZM2G012966 or GRMZM2G167986 or GRMZM2G013082 or GRMZM2G167986 or GRMZM2G070109 or GRMZM2G167986 or GRMZM2G350020 or GRMZM2G167986 or AC205536.3_FG003 or GRMZM2G167986 or GRMZM2G004161 or GRMZM2G167986 or GRMZM2G078373 or GRMZM2G167986 or AC210173.4_FG005 or GRMZM2G167986 or GRMZM2G012966 or GRMZM2G013082 or GRMZM2G070109 or GRMZM2G013082 or GRMZM2G350020 or GRMZM2G013082 or AC205536.3_FG003 or GRMZM2G013082 or GRMZM2G004161 or GRMZM2G013082 or GRMZM2G078373 or GRMZM2G013082 or AC210173.4_FG005 or GRMZM2G013082 or GRMZM2G012966 or GRMZM2G070109 or GRMZM2G350020 or GRMZM2G070109 or AC205536.3_FG003 or GRMZM2G070109 or GRMZM2G004161 or GRMZM2G070109 or GRMZM2G078373 or GRMZM2G070109 or AC210173.4_FG005 or GRMZM2G070109 or GRMZM2G012966 or GRMZM2G350020 or AC205536.3_FG003 or GRMZM2G350020 or GRMZM2G004161 or GRMZM2G350020 or GRMZM2G078373 or GRMZM2G350020 or AC210173.4_FG005 or GRMZM2G350020 or GRMZM2G012966 or AC205536.3_FG003 or GRMZM2G004161 or AC205536.3_FG003 or GRMZM2G078373 or AC205536.3_FG003 or AC210173.4_FG005 or AC205536.3_FG003 or GRMZM2G012966 or GRMZM2G004161 or GRMZM2G078373 or GRMZM2G004161 or AC210173.4_FG005 or GRMZM2G004161 or GRMZM2G012966 or GRMZM2G078373 or AC210173.4_FG005 or GRMZM2G078373 or GRMZM2G012966 or AC210173.4_FG005 or GRMZM2G012966 or GRMZM5G849107.
- Gamma-Carotene → Beta-Carotene in the q. carotenoid beta-end group lyase (decyclizing), encoded by GRMZM2G062151 or AC209987.4_FG002 or GRMZM2G062151 or GRMZM2G075161 or GRMZM2G062151 or GRMZM2G159353 or GRMZM2G062151 or GRMZM2G470442 or GRMZM2G062151 or AC205536.3_FG003 or GRMZM2G062151 or GRMZM2G143235 or GRMZM2G062151 or GRMZM2G103773 or GRMZM2G062151 or GRMZM2G004161 or GRMZM2G062151 or GRMZM2G140915 or GRMZM2G062151 or GRMZM2G058925 or GRMZM2G062151 or GRMZM2G013956 or GRMZM2G062151 or GRMZM2G431288 or GRMZM2G062151 or GRMZM2G013357 or GRMZM2G062151 or GRMZM2G078373 or GRMZM2G062151 or GRMZM2G015542 or GRMZM2G062151 or AC210173.4_FG005 or GRMZM2G062151 or GRMZM2G057086 or GRMZM2G062151 or GRMZM2G012391 or GRMZM2G062151 or GRMZM2G167986 or GRMZM2G062151 or GRMZM2G013082 or GRMZM2G062151 or GRMZM2G070109 or GRMZM2G062151 or GRMZM2G350020 or AC209987.4_FG002 or GRMZM2G075161 or AC209987.4_FG002 or GRMZM2G159353 or AC209987.4_FG002 or GRMZM2G470442 or AC209987.4_FG002 or AC205536.3_FG003 or AC209987.4_FG002 or GRMZM2G143235 or AC209987.4_FG002 or GRMZM2G103773 or AC209987.4_FG002 or GRMZM2G004161 or AC209987.4_FG002 or GRMZM2G140915 or AC209987.4_FG002 or GRMZM2G058925 or AC209987.4_FG002 or GRMZM2G013956 or AC209987.4_FG002 or GRMZM2G431288 or AC209987.4_FG002 or GRMZM2G013357 or AC209987.4_FG002 or GRMZM2G078373 or AC209987.4_FG002 or GRMZM2G015542 or AC209987.4_FG002 or AC210173.4_FG005 or AC209987.4_FG002 or GRMZM2G057086 or AC209987.4_FG002 or GRMZM2G012391 or AC209987.4_FG002 or GRMZM2G167986 or AC209987.4_FG002 or GRMZM2G013082 or AC209987.4_FG002 or GRMZM2G070109 or AC209987.4_FG002 or GRMZM2G350020 or GRMZM2G075161 or GRMZM2G159353 or GRMZM2G075161 or GRMZM2G470442 or GRMZM2G075161 or AC205536.3_FG003 or GRMZM2G075161 or GRMZM2G143235 or GRMZM2G075161 or GRMZM2G103773 or GRMZM2G075161 or GRMZM2G004161 or GRMZM2G075161 or GRMZM2G140915 or GRMZM2G075161 or GRMZM2G058925 or GRMZM2G075161 or GRMZM2G013956 or GRMZM2G075161 or GRMZM2G431288 or GRMZM2G075161 or GRMZM2G013357 or GRMZM2G075161 or GRMZM2G078373 or GRMZM2G075161 or GRMZM2G015542 or GRMZM2G075161 or AC210173.4_FG005 or GRMZM2G075161 or GRMZM2G057086 or GRMZM2G075161 or GRMZM2G012391 or GRMZM2G075161 or GRMZM2G167986 or GRMZM2G075161 or GRMZM2G013082 or GRMZM2G075161 or GRMZM2G070109 or GRMZM2G075161 or GRMZM2G350020 or GRMZM2G159353 or GRMZM2G470442 or GRMZM2G159353 or AC205536.3_FG003 or GRMZM2G159353 or GRMZM2G143235 or GRMZM2G159353 or GRMZM2G103773 or GRMZM2G159353 or GRMZM2G004161 or GRMZM2G159353 or GRMZM2G140915 or GRMZM2G159353 or GRMZM2G058925 or GRMZM2G159353 or GRMZM2G013956 or GRMZM2G159353 or GRMZM2G431288 or GRMZM2G159353 or GRMZM2G013357 or GRMZM2G159353 or GRMZM2G078373 or GRMZM2G159353 or GRMZM2G015542 or GRMZM2G159353 or AC210173.4_FG005 or GRMZM2G159353 or GRMZM2G057086 or GRMZM2G159353 or GRMZM2G012391 or GRMZM2G159353 or GRMZM2G167986 or GRMZM2G159353 or GRMZM2G013082 or GRMZM2G159353 or GRMZM2G070109 or GRMZM2G159353 or GRMZM2G350020 or GRMZM2G470442 or AC205536.3_FG003 or GRMZM2G470442 or GRMZM2G143235 or GRMZM2G470442 or GRMZM2G103773 or GRMZM2G470442 or GRMZM2G004161 or GRMZM2G470442 or GRMZM2G140915 or GRMZM2G470442 or GRMZM2G058925 or GRMZM2G470442 or GRMZM2G013956 or GRMZM2G470442 or GRMZM2G431288 or GRMZM2G470442 or GRMZM2G013357 or GRMZM2G470442 or GRMZM2G078373 or GRMZM2G470442 or GRMZM2G015542 or GRMZM2G470442 or AC210173.4_FG005 or GRMZM2G470442 or GRMZM2G057086 or GRMZM2G470442 or GRMZM2G012391 or GRMZM2G470442 or GRMZM2G167986 or GRMZM2G470442 or GRMZM2G013082 or GRMZM2G470442 or GRMZM2G070109 or GRMZM2G470442 or GRMZM2G350020 or AC205536.3_FG003 or GRMZM2G143235 or AC205536.3_FG003 or GRMZM2G103773 or AC205536.3_FG003 or GRMZM2G004161 or AC205536.3_FG003 or GRMZM2G140915 or AC205536.3_FG003 or GRMZM2G058925 or AC205536.3_FG003 or GRMZM2G013956 or AC205536.3_FG003 or GRMZM2G431288 or AC205536.3_FG003 or GRMZM2G013357 or AC205536.3_FG003 or GRMZM2G078373 or AC205536.3_FG003 or GRMZM2G015542 or AC205536.3_FG003 or AC210173.4_FG005 or AC205536.3_FG003 or GRMZM2G057086 or AC205536.3_FG003 or GRMZM2G012391 or AC205536.3_FG003 or GRMZM2G167986 or AC205536.3_FG003 or GRMZM2G013082 or AC205536.3_FG003 or GRMZM2G070109 or AC205536.3_FG003 or GRMZM2G350020 or GRMZM2G143235 or GRMZM2G103773 or GRMZM2G143235 or GRMZM2G004161 or GRMZM2G143235 or GRMZM2G140915 or GRMZM2G143235 or GRMZM2G058925 or GRMZM2G143235 or GRMZM2G013956 or GRMZM2G143235 or GRMZM2G431288 or GRMZM2G143235 or GRMZM2G013357 or GRMZM2G143235 or GRMZM2G078373 or GRMZM2G143235 or GRMZM2G015542 or GRMZM2G143235 or AC210173.4_FG005 or GRMZM2G143235 or GRMZM2G057086 or GRMZM2G143235 or GRMZM2G012391 or GRMZM2G143235 or GRMZM2G167986 or GRMZM2G143235 or GRMZM2G013082 or GRMZM2G143235 or GRMZM2G070109 or GRMZM2G143235 or GRMZM2G350020 or GRMZM2G103773 or GRMZM2G004161 or GRMZM2G103773 or GRMZM2G140915 or GRMZM2G103773 or GRMZM2G058925 or GRMZM2G103773 or GRMZM2G013956 or GRMZM2G103773 or GRMZM2G431288 or GRMZM2G103773 or GRMZM2G013357 or GRMZM2G103773 or GRMZM2G078373 or GRMZM2G103773 or GRMZM2G015542 or GRMZM2G103773 or AC210173.4_FG005 or GRMZM2G103773 or GRMZM2G057086 or GRMZM2G103773 or GRMZM2G012391 or GRMZM2G103773 or GRMZM2G167986 or GRMZM2G103773 or GRMZM2G013082 or GRMZM2G103773 or GRMZM2G070109 or GRMZM2G103773 or GRMZM2G350020 or GRMZM2G004161 or GRMZM2G140915 or GRMZM2G004161 or GRMZM2G058925 or GRMZM2G004161 or GRMZM2G013956 or GRMZM2G004161 or GRMZM2G431288 or GRMZM2G004161 or GRMZM2G013357 or GRMZM2G004161 or GRMZM2G078373 or GRMZM2G004161 or GRMZM2G015542 or GRMZM2G004161 or AC210173.4_FG005 or GRMZM2G004161 or GRMZM2G057086 or GRMZM2G004161 or GRMZM2G012391 or GRMZM2G004161 or GRMZM2G167986 or GRMZM2G004161 or GRMZM2G013082 or GRMZM2G004161 or GRMZM2G070109 or GRMZM2G004161 or GRMZM2G350020 or GRMZM2G140915 or GRMZM2G058925 or GRMZM2G140915 or GRMZM2G013956 or GRMZM2G140915 or GRMZM2G431288 or GRMZM2G140915 or GRMZM2G013357 or GRMZM2G140915 or GRMZM2G078373 or GRMZM2G140915 or GRMZM2G015542 or GRMZM2G140915 or AC210173.4_FG005 or GRMZM2G140915 or GRMZM2G057086 or GRMZM2G140915 or GRMZM2G012391 or GRMZM2G140915 or GRMZM2G167986 or GRMZM2G140915 or GRMZM2G013082 or GRMZM2G140915 or GRMZM2G070109 or GRMZM2G140915 or GRMZM2G350020 or GRMZM2G058925 or GRMZM2G013956 or GRMZM2G058925 or GRMZM2G431288 or GRMZM2G058925 or GRMZM2G013357 or GRMZM2G058925 or GRMZM2G078373 or GRMZM2G058925 or GRMZM2G015542 or GRMZM2G058925 or AC210173.4_FG005 or GRMZM2G058925 or GRMZM2G057086 or GRMZM2G058925 or GRMZM2G012391 or GRMZM2G058925 or GRMZM2G167986 or GRMZM2G058925 or GRMZM2G013082 or GRMZM2G058925 or GRMZM2G070109 or GRMZM2G058925 or GRMZM2G350020 or GRMZM2G013956 or GRMZM2G431288 or GRMZM2G013956 or GRMZM2G013357 or GRMZM2G013956 or GRMZM2G078373 or GRMZM2G013956 or GRMZM2G015542 or GRMZM2G013956 or AC210173.4_FG005 or GRMZM2G013956 or GRMZM2G057086 or GRMZM2G013956 or GRMZM2G012391 or GRMZM2G013956 or GRMZM2G167986 or GRMZM2G013956 or GRMZM2G013082 or GRMZM2G013956 or GRMZM2G070109 or GRMZM2G013956 or GRMZM2G350020 or GRMZM2G431288 or GRMZM2G013357 or GRMZM2G431288 or GRMZM2G078373 or GRMZM2G431288 or GRMZM2G015542 or GRMZM2G431288 or AC210173.4_FG005 or GRMZM2G431288 or GRMZM2G057086 or GRMZM2G431288 or GRMZM2G012391 or GRMZM2G431288 or GRMZM2G167986 or GRMZM2G431288 or GRMZM2G013082 or GRMZM2G431288 or GRMZM2G070109 or GRMZM2G431288 or GRMZM2G350020 or GRMZM2G013357 or GRMZM2G078373 or GRMZM2G013357 or GRMZM2G015542 or GRMZM2G013357 or AC210173.4_FG005 or GRMZM2G013357 or GRMZM2G057086 or GRMZM2G013357 or GRMZM2G012391 or GRMZM2G013357 or GRMZM2G167986 or GRMZM2G013357 or GRMZM2G013082 or GRMZM2G013357 or GRMZM2G070109 or GRMZM2G013357 or GRMZM2G350020 or GRMZM2G078373 or GRMZM2G015542 or GRMZM2G078373 or AC210173.4_FG005 or GRMZM2G078373 or GRMZM2G057086 or GRMZM2G078373 or GRMZM2G012391 or GRMZM2G078373 or GRMZM2G167986 or GRMZM2G078373 or GRMZM2G013082 or GRMZM2G078373 or GRMZM2G070109 or GRMZM2G078373 or GRMZM2G350020 or GRMZM2G015542 or AC210173.4_FG005 or GRMZM2G015542 or GRMZM2G057086 or GRMZM2G015542 or GRMZM2G012391 or GRMZM2G015542 or GRMZM2G167986 or GRMZM2G015542 or GRMZM2G013082 or GRMZM2G015542 or GRMZM2G070109 or GRMZM2G015542 or GRMZM2G350020 or AC210173.4_FG005 or GRMZM2G057086 or AC210173.4_FG005 or GRMZM2G012391 or AC210173.4_FG005 or GRMZM2G167986 or AC210173.4_FG005 or GRMZM2G013082 or AC210173.4_FG005 or GRMZM2G070109 or AC210173.4_FG005 or GRMZM2G350020 or GRMZM2G057086 or GRMZM2G012391 or GRMZM2G057086 or GRMZM2G167986 or GRMZM2G057086 or GRMZM2G013082 or GRMZM2G057086 or GRMZM2G070109 or GRMZM2G057086 or GRMZM2G350020 or GRMZM2G012391 or GRMZM2G167986 or GRMZM2G012391 or GRMZM2G013082 or GRMZM2G012391 or GRMZM2G070109 or GRMZM2G012391 or GRMZM2G350020 or GRMZM2G167986 or GRMZM2G013082 or GRMZM2G167986 or GRMZM2G070109 or GRMZM2G167986 or GRMZM2G350020 or GRMZM2G013082 or GRMZM2G070109 or GRMZM2G013082 or GRMZM2G350020 or GRMZM2G070109 or GRMZM2G350020 or GRMZM5G849107.
- NADH + H+ + Oxygen + Beta-Carotene → Beta-Cryptoxanthin + H2O + NAD in the q. beta-carotene,NADH oxygen 3-oxidoreductase, encoded by GRMZM2G454425.
- NADH + H+ + Oxygen + Beta-Cryptoxanthin → H2O + NAD + Zeaxanthin in the q. beta-cryptoxanthin,NADH oxygen 3'-oxidoreductase, encoded by GRMZM2G454425.
- Zeaxanthin + NADH + H+ + Oxygen → Antheraxanthin + H2O + NAD in the q. zeaxanthin,NADH oxygen oxidoreductase, encoded by GRMZM5G848550 or GRMZM2G127139.
- NADH + H+ + Oxygen + Antheraxanthin ⇌ Violaxanthin + H2O + NAD in the q. zeaxanthin,NADH:oxygen oxidoreductase, encoded by GRMZM5G848550 or GRMZM2G127139.
- Violaxanthin → Neoxanthin in the q. violaxanthin-neoxanthin isomerase (epoxide-opening), encoded by GRMZM2G121747.
- Neoxanthin → 9'-Cis-Neoxanthin in the q. rxn04758, no gene assigned.
- Oxygen + 9'-Cis-Neoxanthin → C25-Allenic-Apo-Aldehyde + Xanthoxin in the q. 9'-cis-Neoxanthin 9-cis-epoxycarotenoid dioxygenase, encoded by GRMZM2G446858 or GRMZM2G164967 or GRMZM2G446858 or wc1 or GRMZM2G446858 or GRMZM2G417954 or GRMZM2G446858 or GRMZM2G330848 or GRMZM2G446858 or GRMZM5G838285 or GRMZM2G446858 or GRMZM5G858784 or GRMZM2G446858 or GRMZM2G158657 or GRMZM2G446858 or GRMZM2G408158 or GRMZM2G446858 or AC194863.3_FGP006 or GRMZM2G446858 or GRMZM2G407181 or GRMZM2G446858 or vp14 or GRMZM2G164967 or wc1 or GRMZM2G164967 or GRMZM2G417954 or GRMZM2G164967 or GRMZM2G330848 or GRMZM2G164967 or GRMZM5G838285 or GRMZM2G164967 or GRMZM5G858784 or GRMZM2G164967 or GRMZM2G158657 or GRMZM2G164967 or GRMZM2G408158 or GRMZM2G164967 or AC194863.3_FGP006 or GRMZM2G164967 or GRMZM2G407181 or GRMZM2G164967 or vp14 or wc1 or GRMZM2G417954 or wc1 or GRMZM2G330848 or wc1 or GRMZM5G838285 or wc1 or GRMZM5G858784 or wc1 or GRMZM2G158657 or wc1 or GRMZM2G408158 or wc1 or AC194863.3_FGP006 or wc1 or GRMZM2G407181 or wc1 or vp14 or GRMZM2G417954 or GRMZM2G330848 or GRMZM2G417954 or GRMZM5G838285 or GRMZM2G417954 or GRMZM5G858784 or GRMZM2G417954 or GRMZM2G158657 or GRMZM2G417954 or GRMZM2G408158 or GRMZM2G417954 or AC194863.3_FGP006 or GRMZM2G417954 or GRMZM2G407181 or GRMZM2G417954 or vp14 or GRMZM2G330848 or GRMZM5G838285 or GRMZM2G330848 or GRMZM5G858784 or GRMZM2G330848 or GRMZM2G158657 or GRMZM2G330848 or GRMZM2G408158 or GRMZM2G330848 or AC194863.3_FGP006 or GRMZM2G330848 or GRMZM2G407181 or GRMZM2G330848 or vp14 or GRMZM5G838285 or GRMZM5G858784 or GRMZM5G838285 or GRMZM2G158657 or GRMZM5G838285 or GRMZM2G408158 or GRMZM5G838285 or AC194863.3_FGP006 or GRMZM5G838285 or GRMZM2G407181 or GRMZM5G838285 or vp14 or GRMZM5G858784 or GRMZM2G158657 or GRMZM5G858784 or GRMZM2G408158 or GRMZM5G858784 or AC194863.3_FGP006 or GRMZM5G858784 or GRMZM2G407181 or GRMZM5G858784 or vp14 or GRMZM2G158657 or GRMZM2G408158 or GRMZM2G158657 or AC194863.3_FGP006 or GRMZM2G158657 or GRMZM2G407181 or GRMZM2G158657 or vp14 or GRMZM2G408158 or AC194863.3_FGP006 or GRMZM2G408158 or GRMZM2G407181 or GRMZM2G408158 or vp14 or AC194863.3_FGP006 or GRMZM2G407181 or AC194863.3_FGP006 or vp14 or GRMZM2G407181 or vp14.